Lactobacillus crispatus strain C25 (Tjmoutinho/Lactobacillus): Lysine biosynthesis
Organism: Lactobacillus crispatus
7 reactions and 4 genes.
The model file names no subsystems; reactions are grouped by the subsystem or pathway that their identifiers have in BiGG, VMH, KEGG or MetaCyc, so a group may be only a fragment of its pathway.

1. N6-Acetyl-LL-2,6-diaminoheptanedioate amidohydrolase, EC 3.5.1.47
   H2O + N-acetyl-LL-2,6-diaminopimelate ⇌ Acetate + LL-2,6-Diaminopimelate  (cytosol)
   Genes: 47770__SBML_DOT,SBML_DOT__peg_._1499

2. LL-2,6-Diaminoheptanedioate 2-epimerase, EC 5.1.1.7
   LL-2,6-Diaminopimelate ⇌ meso-2,6-Diaminopimelate  (cytosol)
   Genes: 47770__SBML_DOT,SBML_DOT__peg_._1503

3. meso-2,6-diaminoheptanedioate carboxy-lyase (L-lysine-forming), EC 4.1.1.20
   H+ + meso-2,6-Diaminopimelate → CO2 + L-Lysine  (cytosol)
   Genes: 47770__SBML_DOT,SBML_DOT__peg_._1501

4. UDP-N-acetylmuramoyl-L-alanyl-D-glutamate:(L)-meso-2,6-diaminoheptanedioate gamma-ligase (ADP-forming), EC 6.3.2.13
   ATP + meso-2,6-Diaminopimelate + UDP-N-acetylmuramoyl-L-alanyl-D-glutamate → ADP + Phosphate + H+ + UDP-N-acetylmuramoyl-L-alanyl-D-gamma-glutamyl-meso-2-6-diaminopimelate  (cytosol)

5. UDP-N-acetylmuramoyl-L-alanyl-D-glutamyl-meso-2,6-diaminoheptanedioate:D-alanyl-D-alanine ligase(ADP-forming), EC 6.3.2.10, 6.3.2.15
   ATP + Ala-Ala + UDP-N-acetylmuramoyl-L-alanyl-D-gamma-glutamyl-meso-2-6-diaminopimelate → ADP + Phosphate + H+ + UDP-N-acetylmuramoyl-L-alanyl-D-glutamyl-6-carboxy-L-lysyl-D-alanyl- D-alanine  (cytosol)

6. rxn03012, EC 3.5.99.-
   L-2-Amino-6-oxopimelate → H2O + H+ + tetrahydrodipicolinate  (cytosol)

7. Acetyl-CoA:L-2,3,4,5-tetrahydrodipicolinate N2-acetyltransferase, EC 2.3.1.89
   H2O + Acetyl-CoA + tetrahydrodipicolinate ⇌ CoA + L-2-Acetamido-6-oxopimelate  (cytosol)
   Genes: 47770__SBML_DOT,SBML_DOT__peg_._1500